One subsystem of Andres (Talon-Jost/SynCom), a genome-scale metabolic model of an organism or community that the file does not name: 12 reactions and 4 genes.

1. rxn03391, EC 2.1.1.201
   S-Adenosyl-L-methionine + 2-Hexaprenyl-6-methoxy-1,4-benzoquinone => H+ + S-Adenosyl-homocysteine + 2-Hexaprenyl-3-methyl-6-methoxy-1,4-benzoquinone  (cytosol)
   Genes: gnl_DSMZ_unitig_0_quiver_consensus_505190_504423

2. S-adenosyl-L-methionine:3-(all-trans-octaprenyl)benzene-1,2-diol 2-O-methyltransferase, EC 2.1.1.222
   S-Adenosyl-L-methionine + 2-Octaprenyl-6-hydroxyphenol <=> H+ + S-Adenosyl-homocysteine + 2-Octaprenyl-6-methoxyphenol  (cytosol)
   Genes: gnl_DSMZ_unitig_0_quiver_consensus_4983564_4984256

3. S-adenosyl-L-methionine:2-nonaprenyl-3-methyl-5-hydroxy-6-methoxy-1,4-benzoquinone 3-O-methyltransferase, EC 2.1.1.64
   S-Adenosyl-L-methionine + 3-Demethylubiquinone-9 <=> S-Adenosyl-homocysteine + Ubiquinone-9  (cytosol)
   Genes: gnl_DSMZ_unitig_0_quiver_consensus_4983561_4984253

4. 5-demethylubiquinone-8 methyltransferase, EC 2.1.1.64
   S-Adenosyl-L-methionine + 2-Octaprenyl-3-methyl-5-hydroxy-6-methoxy-1,4-benzoquinol <=> H+ + S-Adenosyl-homocysteine + Ubiquinol-8  (cytosol)
   Genes: gnl_DSMZ_unitig_0_quiver_consensus_4983561_4984253

5. 3-demethylubiquinone-9 3-o-methyltransferase, EC 2.1.1.64
   S-Adenosyl-L-methionine + 2-Octaprenyl-3-methyl-5-hydroxy-6-methoxy-1,4-benzoquinone <=> H+ + S-Adenosyl-homocysteine + Ubiquinone-8  (cytosol)
   Genes: gnl_DSMZ_unitig_0_quiver_consensus_4983561_4984253

6. S-adenosyl-L-methionine:3-polyprenylcatechol 1-O-methyltransferase, EC 2.1.1.222
   S-Adenosyl-L-methionine + 3-Polyprenylcatechol <=> H+ + S-Adenosyl-homocysteine + 2-Polyprenyl-6-methoxyphenol  (cytosol)
   Genes: gnl_DSMZ_unitig_0_quiver_consensus_4983564_4984256

7. R08781, EC 2.1.1.64
   S-Adenosyl-L-methionine + 2-Polyprenyl-3-methyl-5-hydroxy-6-methoxy-1,4-benzoquinone <=> H+ + S-Adenosyl-homocysteine + Q  (cytosol)
   Genes: gnl_DSMZ_unitig_0_quiver_consensus_4983561_4984253

8. rxn03397_c0, EC 2.1.1.201
   S-Adenosyl-L-methionine + 2-Octaprenyl-6-methoxy-1,4-benzoquinone => H+ + S-Adenosyl-homocysteine + 2-Octaprenyl-3-methyl-6-methoxy-1,4-benzoquinone  (cytosol)
   Genes: gnl_DSMZ_unitig_0_quiver_consensus_505190_504423

9. rxn03894, EC 2.5.1.39
   4-Hydroxybenzoate + all-trans-Hexaprenyl diphosphate => PPi + H+ + 3-Hexaprenyl-4-hydroxybenzoate  (cytosol)
   Genes: gnl_DSMZ_unitig_0_quiver_consensus_6925893_6926720

10. solanesyl-diphosphate:4-hydroxybenzoate nonaprenyltransferase, EC 2.5.1.39
   4-Hydroxybenzoate + Solanesyl diphosphate => PPi + H+ + Nonaprenyl-4-hydroxybenzoate  (cytosol)
   Genes: gnl_DSMZ_unitig_0_quiver_consensus_6925893_6926720

11. 2-Octaprenyl-6-methoxy-benzoquinol methylase, EC 2.1.1.201
   S-Adenosyl-L-methionine + 2-Octaprenyl-6-methoxy-1,4-benzoquinol => H+ + S-Adenosyl-homocysteine + 2-Octaprenyl3-methyl-6-methoxy- 1,4-benzoquinol  (cytosol)
   Genes: gnl_DSMZ_unitig_0_quiver_consensus_505190_504423

12. R08774, EC 2.1.1.201
   S-Adenosyl-L-methionine + 2-Polyprenyl-6-methoxy-1,4-benzoquinone => H+ + S-Adenosyl-homocysteine + 2-Polyprenyl-3-methyl-6-methoxy-1,4-benzoquinone  (cytosol)
   Genes: gnl_DSMZ_unitig_0_quiver_consensus_505190_504423

Subsystem: ubiquinol-8 biosynthesis (prokaryotic)